One subsystem of Marvinbryantia formatexigens I-52, DSM 14469 (opencobra/cobratoolbox), a genome-scale metabolic model of Marvinbryantia formatexigens: 9 reactions and 12 genes.

1. Alanine Racemase, EC 5.1.1.1
   L-alanine ⇌ D-alanine  (cytosol)
   Genes: 478749.5.peg.1145

2. D-alanine--D-alanine ligase (EC 6.3.2.4)
   2 D-alanine + ATP → ADP + D-Alanyl-D-alanine + H+ + phosphate  (cytosol)
   Genes: 478749.5.peg.3394

3. Argininosuccinate Lyase, EC 4.3.2.1
   N(omega)-(L-Arginino)succinate ⇌ L-argininium(1+) + Fumarate  (cytosol)
   Genes: 478749.5.peg.1767 or 478749.5.peg.890

4. argininosuccinate synthase, reversible
   L-aspartate(1-) + ATP + L-citrulline ⇌ AMP + N(omega)-(L-Arginino)succinate + H+ + Diphosphate  (cytosol)
   Genes: 478749.5.peg.2445

5. Asparagine Synthase (Glutamine-Hydrolysing), EC 6.3.5.4
   L-aspartate(1-) + ATP + L-glutamine + H2O → AMP + L-asparagine + L-glutamate(1-) + H+ + Diphosphate  (cytosol)
   Genes: 478749.5.peg.1808 or 478749.5.peg.3543

6. L-Asparagine Amidohydrolase / Cyanoamino Acid Metabolism / Nitrogen Metabolism Ec:3.5.1.1 Ec:3.5.1.38
   L-asparagine + H2O → L-aspartate(1-) + Ammonium  (cytosol)
   Genes: 478749.5.peg.3011

7. asparagine synthetase, EC 6.3.1.1, 6.3.5.4
   L-aspartate(1-) + ATP + Ammonium → AMP + L-asparagine + H+ + Diphosphate  (cytosol)
   Genes: 478749.5.peg.4130

8. L-aspartase, EC 4.3.1.1
   L-aspartate(1-) → Fumarate + Ammonium  (cytosol)
   Genes: 478749.5.peg.1148

9. Aspartate Transaminase, EC 2.6.1.1
   2-Oxoglutarate + L-aspartate(1-) ⇌ L-glutamate(1-) + Oxaloacetate  (cytosol)
   Genes: 478749.5.peg.2715 or 478749.5.peg.4181

Subsystem: Alanine and aspartate metabolism